Cholesterol metabolism in Klebsiella pneumoniae subsp pneumoniae WGLW5
Subsystem of AGORA2 Klebsiella pneumoniae subsp pneumoniae WGLW5, a genome-scale metabolic model of Klebsiella pneumoniae subsp pneumoniae WGLW5, version 2.01. It holds 6 reactions and 11 genes.
Reactions are grouped by the subsystem they have in other AGORA2 strains.

1. Dimethylallyltranstransferase, EC 2.5.1.1
   Dimethylallyl diphosphate + Isopentenyl diphosphate -> Geranyl diphosphate + Diphosphate  (cytoplasm)
   Genes: unknown gene and (HMPREF1308_RS08165 or WP_004144907.1) and (HMPREF1308_RS24295 or WP_004144656.1) and unknown gene

2. Geranyltranstransferase, EC 2.5.1.10
   Geranyl diphosphate + Isopentenyl diphosphate -> Farnesyl diphosphate + Diphosphate  (cytoplasm)
   Genes: unknown genes and (WP_004144907.1 or HMPREF1308_RS08165) and (HMPREF1308_RS24295 or WP_004144656.1)) or WP_004144656.1 or HMPREF1308_RS24295

3. Farnesyltranstransferase, EC 2.5.1.29
   Farnesyl diphosphate + Isopentenyl diphosphate -> 2-trans,6-trans,10-trans-geranylgeranyl diphosphate(3-) + Diphosphate  (cytoplasm)
   Genes: HMPREF1308_RS08165 or WP_004144907.1

4. Farnesyltranstransferase (Trans, Trans, Cis-Geranylgeranyl Diphosphate-Generating), EC 2.5.1.-
   Farnesyl diphosphate + Isopentenyl diphosphate -> Diphosphate + trans,trans,cis-Geranylgeranyl diphosphate  (cytoplasm)
   Genes: HMPREF1308_RS25200

5. Squalene epoxidase (nad[c])
   H+ + NADH + O2 + squalene -> (S)-2,3-epoxysqualene + H2O + NAD+  (cytoplasm)
   Genes: WP_004184268.1 or WP_002882894.1 or WP_002907771.1 or WP_004151785.1

6. (S)-2,3-epoxysqualene synthase, EC 5.4.99.7
   lanosterol -> (S)-2,3-epoxysqualene  (cytoplasm)
   Genes: HMPREF1308_RS17245 or WP_004184184.1

Genes: HMPREF1308_RS08165, WP_004144907.1, HMPREF1308_RS24295, WP_004144656.1, HMPREF1308_RS25200, WP_004184268.1, WP_002882894.1, WP_002907771.1, WP_004151785.1, HMPREF1308_RS17245, WP_004184184.1